SRR9220474.asm1 (Gibbons-Lab/2021_microbiome_course_data): Valine, leucine and isoleucine degradation
Organism: an organism or community that the file does not name
5 reactions and 3 genes.
The model file names no subsystems; reactions are grouped by the subsystem or pathway that their identifiers have in BiGG, VMH, KEGG or MetaCyc, so a group may be only a fragment of its pathway.

reaction | equation | compartment | EC | gene rule | PMID
Methylcrotonoyl-CoA carboxylase | 3-Methylbut-2-enoyl-CoA + ATP + Bicarbonate → 3-Methylglutaconyl-CoA + ADP + H+ + Phosphate | cytosol | 6.4.1.4 | k141_21_100 and k141_21_101 | -
Methylglutaconyl-CoA hydratase | 3-Methylglutaconyl-CoA + H2O ⇌ Hydroxymethylglutaryl CoA | cytosol | 4.2.1.18 | - | -
2-oxoisovalerate dehydrogenase (acylating; 4-methyl-2-oxopentaoate) | 4-Methyl-2-oxopentanoate + Coenzyme A + Nicotinamide adenine dinucleotide ⇌ CO2 + Isovaleryl-CoA + Nicotinamide adenine dinucleotide - reduced | cytosol | 1.2.1.25 | k141_27_37 | -
2-oxoisovalerate dehydrogenase (acylating; 3-methyl-2-oxobutanoate) | 3-Methyl-2-oxobutanoate + Coenzyme A + Nicotinamide adenine dinucleotide → CO2 + Isobutyryl-CoA + Nicotinamide adenine dinucleotide - reduced | cytosol | 1.2.1.25 | k141_27_37 | -
2-oxoisovalerate dehydrogenase (acylating; 3-methyl-2-oxopentanoate) | (S)-3-Methyl-2-oxopentanoate + Coenzyme A + Nicotinamide adenine dinucleotide → 2-Methylbutanoyl-CoA + CO2 + Nicotinamide adenine dinucleotide - reduced | cytosol | 1.2.1.25 | k141_27_37 | -